Organism: Bos taurus
Category: Metabolite Pathway / Metabolic
Propagated by homology from SMP0021515

Summary:
A triglyceride (TG, triacylglycerol, TAG, or triacylglyceride) is an ester derived from glycerol and three fatty acids. Triglycerides are the main constituents of body fat in humans and other animals, as well as vegetable fat. They are also present in the blood to enable the bidirectional transference of adipose fat and blood glucose from the liver, and are a major component of human skin oils. (Wikipedia) De novo biosynthesis of triglycerides is also known as the phosphatidic acid pathway, and it is mainly associated with the liver and adipose tissue. All membrane-localized enzymes are coloured dark green in the image. First, dihydroxyacetone phosphate (or glycerone phosphate) from glycolysis is used by the cytosolic enzyme glycerol-3-phosphate dehydrogenase [NAD(+)] to synthesize sn-glycerol 3-phosphate. Second, the mitochondrial outer membrane enzyme glycerol-3-phosphate acyltransferase esterifies an acyl-group to the sn-1 position of sn-glycerol 3-phosphate to form 1-acyl-sn-glycerol 3-phosphate (lysophosphatidic acid or LPA). The next three steps are localized to the endoplasmic reticulum membrane. The enzyme 1-acyl-sn-glycerol-3-phosphate acyltransferase converts LPA into phosphatidic acid (1,2-diacyl-sn-glycerol 3-phosphate) by esterifying an acyl-group to the sn-2 position of the glycerol backbone. Next, magnesium-dependent phosphatidate phosphatase catalyzes the conversion of phosphatidic acid into diacylglycerol. Last, the enzyme diacylglycerol O-acyltransferase synthesizes triacylglycerol from diacylglycerol and a fatty acyl-CoA.

Reactions among these elements:
1. Dihydroxyacetone phosphate + NADH => Glycerol 3-phosphate + NAD; enzyme: Glycerol-3-phosphate dehydrogenase [NAD(+)], cytoplasmic (GPD1)
2. Palmitoleyl-CoA + Glycerol 3-phosphate => Coenzyme A + LysoPA(16:1(9Z)/0:0); enzyme: Glycerol-3-phosphate acyltransferase (GNPAT), glycerol-3-phosphate acyltransferase
3. LysoPA(16:1(9Z)/0:0) + Adrenoyl-CoA => Coenzyme A + PA(16:1(9Z)/22:4(7Z,10Z,13Z,16Z)); enzyme: 1-Acyl-sn-glycerol-3-phosphate acyltransferase (AGPAT1)
4. PA(16:1(9Z)/22:4(7Z,10Z,13Z,16Z)) + Water => DG(16:1(9Z)/22:4(7Z,10Z,13Z,16Z)/0:0) + Phosphate; enzyme: Phosphatidate phosphatase
5. DG(16:1(9Z)/22:4(7Z,10Z,13Z,16Z)/0:0) + Oleoyl-CoA => TG(16:1(9Z)/22:4(7Z,10Z,13Z,16Z)/18:1(9Z)) + Coenzyme A; enzyme: Diacylglycerol O-acyltransferase

Proteins:
Glycerol-3-phosphate dehydrogenase [NAD(+)], cytoplasmic (GPD1, Q5EA88)

Metabolites:
Adrenoyl-CoA; Coenzyme A; DG(16:1(9Z)/22:4(7Z,10Z,13Z,16Z)/0:0); Dihydroxyacetone phosphate; Glycerol 3-phosphate; Hydrogen Ion; LysoPA(16:1(9Z)/0:0); NAD; NADH; Oleoyl-CoA; PA(16:1(9Z)/22:4(7Z,10Z,13Z,16Z)); Palmitoleyl-CoA; Phosphate; TG(16:1(9Z)/22:4(7Z,10Z,13Z,16Z)/18:1(9Z)); Water

References:
PMID 16305752, PMID 16276094, PMID 11860120, PMID 19393038, PMID 11827942, PMID 12077321

Pathway: De Novo Triacylglycerol Biosynthesis TG(16:1(9Z)/22:4(7Z,10Z,13Z,16Z)/18:1(9Z)) (SMP0154605)